AGORA2 Pantoea agglomerans 299R: Urea cycle
Organism: Pantoea agglomerans 299R
7 reactions and 8 genes.
Reactions are grouped by the subsystem they have in other AGORA2 strains.

1. N-acetylglutamate synthase (ACGS), EC 2.3.1.1
   Acetyl-CoA + L-glutamate -> N-acetyl-L-glutamate(2-) + CoA + H+  (cytoplasm)
   Genes: F385_RS16655
   MetaNetX MNXR30582

2. Acetylornithine deacetylase, reversible (ACODAr), EC 3.5.1.14, 3.5.1.16
   N(2)-acetyl-L-ornithine + H2O <-> Acetate + Ornithine  (cytoplasm)
   Genes: F385_RS08480 or F385_RS09065
   MetaNetX MNXR30607

3. ornithine carbamoyltransferase (OCBT), EC 2.1.3.3
   Carbamoyl phosphate + Ornithine <-> L-citrulline + H+ + phosphate  (cytoplasm)
   Genes: F385_RS08525 or F385_RS08540
   MetaNetX MNXR51003

4. Ornithine Decarboxylase (ORNDC), EC 4.1.1.17
   H+ + Ornithine -> CO2 + Putrescine  (cytoplasm)
   Genes: F385_RS05500
   Rhea 22967; KEGG R00670; MetaNetX MNXR102209

5. Spermidine Synthase (SPMS), EC 2.5.1.16
   S-Adenosylmethioninamine + Putrescine -> 5-Methylthioadenosine + H+ + Spermidine  (cytoplasm)
   Genes: F385_RS18755
   KEGG R01920; MetaNetX MNXR95860

6. N-acetyl-g-glutamyl-phosphate reductase (AGPR), EC 1.2.1.38
   2-acetamido-5-oxopentanoate + NADP+ + phosphate <-> N-acetyl-L-gamma-glutamyl phosphate(3-) + H+ + NADPH  (cytoplasm)
   Genes: F385_RS09060
   MetaNetX MNXR571

7. L-Glutamate 5-Semialdehyde Dehydratase (Spontaneous) (G5SADs)
   L-Glutamate 5-semialdehyde -> 1-Pyrroline-5-carboxylate + H2O + H+  (cytoplasm)
   Rhea 28237; KEGG R03314; MetaNetX MNXR99897

Genes: F385_RS16655, F385_RS08480, F385_RS09065, F385_RS09060, F385_RS08525, F385_RS08540, F385_RS05500, F385_RS18755